1261067.4 (emmamglass/bacterialvaginosis_interactions): Ubiquinone and other terpenoid-quinone biosynthesis
Organism: Gardnerella vaginalis JCP8151A
7 reactions and 4 genes.
The model file names no subsystems; reactions are grouped by the subsystem or pathway that their identifiers have in BiGG, VMH, KEGG or MetaCyc, so a group may be only a fragment of its pathway.
Gene identifiers with a prefix, such as gvg:HMPREF0421_20325, appear to be sequence matches in KEGG and can belong to other species.

1. Tyrosine Transaminase (rxn37937_c), EC 2.6.1.1, 2.6.1.5, 2.6.1.57
   L-Tyrosine + 2-Oxoglutarate <=> p-hydroxyphenylpyruvate + L-Glutamate  (cytosol)
   Genes: gvg:HMPREF0421_20325 or gvg:HMPREF0421_21299

2. R08774 (rxn15783_c), EC 2.1.1.201
   2-Polyprenyl-6-methoxy-1,4-benzoquinone + S-Adenosyl-L-methionine <=> 2-Polyprenyl-3-methyl-6-methoxy-1,4-benzoquinone + S-Adenosyl-homocysteine + H+  (cytosol)
   Genes: limn:HKT17_03515

3. S-Adenosyl-L-Methione:Demethylmenaquinone Methyltransferase (rxn06831_c), EC 2.1.1.163
   2dmmq7 + S-Adenosyl-L-methionine <=> mql7 + S-Adenosyl-homocysteine + H+  (cytosol)
   Genes: limn:HKT17_03515

4. S-adenosyl-L-methione:demethylmenaquinol methyltransferase (rxn16584_c), EC 2.1.1.163
   Demethylmenaquinol + S-Adenosyl-L-methionine <=> Menaquinol + S-Adenosyl-homocysteine + H+  (cytosol)
   Genes: limn:HKT17_03515

5. rxn03397_c, EC 2.1.1.201
   2-Octaprenyl-6-methoxy-1,4-benzoquinone + S-Adenosyl-L-methionine => 2-Octaprenyl-3-methyl-6-methoxy-1,4-benzoquinone + S-Adenosyl-homocysteine + H+  (cytosol)
   Genes: limn:HKT17_03515

6. rxn04673 (rxn04673_c), EC 2.5.1.-
   1-4-Dihydroxy-2-naphthoate + Phytyl diphosphate => Demethylphylloquinone + CO2 + PPi + 2 H+  (cytosol)
   Genes: gvh:HMPREF9231_0993

7. rxn04674 (rxn04674_c), EC 2.1.1.163
   Demethylphylloquinone + S-Adenosyl-L-methionine => Vitamin K1 + S-Adenosyl-homocysteine + H+  (cytosol)
   Genes: limn:HKT17_03515